A KEGG organism pathway
Organism: Blattabacterium sp. (Blatta orientalis) (Prokaryotes > Bacteria > Bacteroidota > Blattabacterium)
The steps and any description are KEGG's general ones. This genome's genes are matched to them by orthology.

[Reactions]
- Succinate semialdehyde => Succinate. Succinate semialdehyde + NAD+ + H2O <=> Succinate + NADH + H+ (R00713, EC 1.2.1.16). Catalysed by succinate-semialdehyde dehydrogenase / glutarate-semialdehyde dehydrogenase: BLBBOR_118.
- Succinate semialdehyde => Succinate. Succinate semialdehyde + NADP+ + H2O <=> Succinate + NADPH + H+ (R00714, EC 1.2.1.16, 1.2.1.79). Catalysed by succinate-semialdehyde dehydrogenase / glutarate-semialdehyde dehydrogenase: BLBBOR_118.
- Succinate <=> Fumarate. Quinone + Succinate <=> Hydroquinone + Fumarate (R02164, EC 1.3.5.1). Catalysed by succinate dehydrogenase flavoprotein subunit: BLBBOR_156; succinate dehydrogenase iron-sulfur subunit: BLBBOR_157; succinate dehydrogenase cytochrome b subunit: BLBBOR_155.
- Pyruvate => (S)-2-Acetolactate. (S)-2-Acetolactate + CO2 <=> 2 Pyruvate (R00226, EC 2.2.1.6). Catalysed by acetolactate synthase I/II/III large subunit: BLBBOR_552; acetolactate synthase I/III small subunit: BLBBOR_551.

This pathway is Butanoate metabolism - Blattabacterium sp. (Blatta orientalis).
KEGG pathway bbq00650
Class: Metabolism > Carbohydrate metabolism
